One subsystem of SRR9220644.asm1 (Gibbons-Lab/2021_microbiome_course_data), a genome-scale metabolic model of an organism or community that the file does not name: 20 reactions and 9 genes.
The model file names no subsystems; reactions are grouped by the subsystem or pathway that their identifiers have in BiGG, VMH, KEGG or MetaCyc, so a group may be only a fragment of its pathway.

1. Acyl CoA dehydrogenase  isobutyryl CoA, EC 1.3.99.2
   2 Isobutyryl-CoA + O2 -> 2 2-Methylprop-2-enoyl-CoA + 2 H2O  (cytosol)

2. 3-hydroxyisobutyrate dehydrogenase, EC 1.1.1.35
   3-Hydroxy-2-methylpropanoate + NAD+ -> H+ + (S)-Methylmalonate semialdehyde + NADH  (cytosol)
   Genes: k141_104_19

3. IBHH
   2 methylbutyraldehyde + NADH <-> H+ + Isobutanol + NAD+  (cytosol)
   Genes: k141_48_11

4. Isoleucine transaminase, EC 2.6.1.42
   2-Oxoglutarate + L-Isoleucine <-> (S)-3-Methyl-2-oxopentanoate + L-Glutamate  (cytosol)
   Genes: k141_154_4 or k141_75_8

5. Leucine transaminase, EC 2.6.1.42, 2.6.1.6, 2.6.1.67
   2-Oxoglutarate + L-Leucine <-> 4-Methyl-2-oxopentanoate + L-Glutamate  (cytosol)
   Genes: k141_154_4 or k141_75_8

6. Valine transaminase, EC 2.6.1.42, 2.6.1.6
   2-Oxoglutarate + L-Valine <-> 3-Methyl-2-oxobutanoate + L-Glutamate  (cytosol)
   Genes: k141_154_4 or k141_45_34 or k141_75_8

7. Valine-pyruvate aminotransferase, EC 2.6.1.66
   3-Methyl-2-oxobutanoate + L-Alanine <-> Pyruvate + L-Valine  (cytosol)
   Genes: k141_92_74

8. 2-aceto-2-hydroxybutanoate synthase, EC 2.2.1.6
   2-Oxobutanoate + H+ + Pyruvate -> (S)-2-Aceto-2-hydroxybutanoate + CO2  (cytosol)
   Genes: k141_88_9 or k141_8_5

9. Ketol-acid reductoisomerase (2-Acetolactate), EC 1.1.1.86
   (S)-2-Aceto-2-hydroxybutanoate + H+ + NADPH <-> (R)-2,3-Dihydroxy-3-methylpentanoate + NADP+  (cytosol)

10. Dihydroxy-acid dehydratase (2,3-dihydroxy-3-methylpentanoate), EC 4.2.1.9
   (R)-2,3-Dihydroxy-3-methylpentanoate -> (S)-3-Methyl-2-oxopentanoate + H2O  (cytosol)

11. Acetolactate synthase, EC 2.2.1.6
   H+ + 2 Pyruvate -> (S)-2-Acetolactate + CO2  (cytosol)
   Genes: k141_88_9 or k141_8_5

12. 2-isopropylmalate synthase, EC 2.3.3.13
   3-Methyl-2-oxobutanoate + Acetyl-CoA + H2O -> 3-Carboxy-3-hydroxy-4-methylpentanoate + CoA + H+  (cytosol)

13. 2-isopropylmalate hydratase, EC 4.2.1.33
   2-Isopropylmaleate + H2O <-> 3-Carboxy-3-hydroxy-4-methylpentanoate  (cytosol)

14. Methylmalonate semialdehyde dehydrogenase, EC 1.2.1.27
   2-Methyl-3-oxopropanoate + CoA + NAD+ -> CO2 + NADH + Propanoyl-CoA  (cytosol)

15. L-threonine deaminase, EC 4.3.1.19
   L-Threonine -> 2-Oxobutanoate + Ammonium  (cytosol)
   Genes: k141_88_9 or k141_92_32

16. Isoleucine biosynthesi step i
   2-Oxobutanoate + Hydroxy ethyl Thiamin diphosphate -> (S)-2-Aceto-2-hydroxybutanoate + Thiamine diphosphate  (cytosol)
   Genes: k141_88_9

17. Dihydroxy-acid dehydratase (2,3-dihydroxy-3-methylbutanoate), EC 4.2.1.9
   (R)-2,3-Dihydroxy-3-methylbutanoate -> 3-Methyl-2-oxobutanoate + H2O  (cytosol)

18. 3-isopropylmalate dehydrogenase, EC 1.1.1.85
   3-Carboxy-2-hydroxy-4-methylpentanoate + NAD+ -> 3-Carboxy-4-methyl-2-oxopentanoate + H+ + NADH  (cytosol)

19. 2-Oxo-4-methyl-3-carboxypentanoate decarboxylation, EC 1.1.1.85
   3-Carboxy-4-methyl-2-oxopentanoate + H+ -> 4-Methyl-2-oxopentanoate + CO2  (cytosol)

20. 3-isopropylmalate dehydratase, EC 4.2.1.33
   3-Carboxy-2-hydroxy-4-methylpentanoate <-> 2-Isopropylmaleate + H2O  (cytosol)

Subsystem: Valine, leucine, and isoleucine metabolism